# Fatty acid metabolism - Paraburkholderia sprentiae
KEGG pathway pspw01212
Organism: Paraburkholderia sprentiae (Prokaryotes > Bacteria > Betaproteobacteria > Paraburkholderia)
Projected from a reference pathway through KEGG orthologs, so not all of it need apply to this organism.
Class: Pathway map

Fatty acid biosynthesis, elongation (module M00083, complete in this genome)
Step 1: Acetyl-[acyl-carrier protein] + Malonyl-[acyl-carrier protein] => Acetoacetyl-[acp]. Acetyl-[acyl-carrier protein] + Malonyl-[acyl-carrier protein] <=> Acetoacetyl-[acp] + CO2 + Acyl-carrier protein (R04355, EC 2.3.1.179, 2.3.1.41). Catalysed by 3-oxoacyl-[acyl-carrier-protein] synthase I: BJG93_00975, BJG93_00995; 3-oxoacyl-[acyl-carrier-protein] synthase II: BJG93_00990, fabF (BJG93_01635).
Step 2: Acetoacetyl-[acp] => (3R)-3-Hydroxybutanoyl-[acyl-carrier protein]. (3R)-3-Hydroxybutanoyl-[acyl-carrier protein] + NADP+ <=> Acetoacetyl-[acp] + NADPH + H+ (R04533, EC 1.1.1.100). Catalysed by 3-oxoacyl-[acyl-carrier protein] reductase: BJG93_00985, fabG (BJG93_01625), BJG93_04355, BJG93_06720, BJG93_07425, BJG93_08080, BJG93_08785, BJG93_21820.
Step 3: (3R)-3-Hydroxybutanoyl-[acyl-carrier protein] => But-2-enoyl-[acyl-carrier protein]. (3R)-3-Hydroxybutanoyl-[acyl-carrier protein] <=> But-2-enoyl-[acyl-carrier protein] + H2O (R04428, EC 4.2.1.59). Catalysed by 3-hydroxyacyl-[acyl-carrier-protein] dehydratase: fabZ (BJG93_03635).
Step 4: But-2-enoyl-[acyl-carrier protein] => Butyryl-[acp]. Butyryl-[acp] + NAD+ <=> But-2-enoyl-[acyl-carrier protein] + NADH + H+ (R04429, EC 1.3.1.9). Catalysed by enoyl-[acyl-carrier protein] reductase I: fabI (BJG93_19705); enoyl-[acyl-carrier protein] reductase / trans-2-enoyl-CoA reductase (NAD+): BJG93_04860. Alternatively: Butyryl-[acp] + NADP+ <=> But-2-enoyl-[acyl-carrier protein] + NADPH + H+ (R04430, EC 1.3.1.10). Catalysed by enoyl-[acyl-carrier protein] reductase I: fabI.
Step 5: Butyryl-[acp] + Malonyl-[acyl-carrier protein] => 3-Oxohexanoyl-[acp]. Butyryl-[acp] + Malonyl-[acyl-carrier protein] <=> 3-Oxohexanoyl-[acp] + CO2 + Acyl-carrier protein (R04952, EC 2.3.1.179, 2.3.1.41). Catalysed by 3-oxoacyl-[acyl-carrier-protein] synthase I: BJG93_00975, BJG93_00995; 3-oxoacyl-[acyl-carrier-protein] synthase II: BJG93_00990, fabF.
Step 6: 3-Oxohexanoyl-[acp] => (3R)-3-Hydroxyhexanoyl-[acyl-carrier protein]. (3R)-3-Hydroxyhexanoyl-[acyl-carrier protein] + NADP+ <=> 3-Oxohexanoyl-[acp] + NADPH + H+ (R04953, EC 1.1.1.100). Catalysed by 3-oxoacyl-[acyl-carrier protein] reductase: BJG93_00985, fabG, BJG93_04355, BJG93_06720, BJG93_07425, BJG93_08080, BJG93_08785, BJG93_21820.
Step 7: (3R)-3-Hydroxyhexanoyl-[acyl-carrier protein] => trans-Hex-2-enoyl-[acp]. (3R)-3-Hydroxyhexanoyl-[acyl-carrier protein] <=> trans-Hex-2-enoyl-[acp] + H2O (R04954, EC 4.2.1.59). Catalysed by 3-hydroxyacyl-[acyl-carrier-protein] dehydratase: fabZ.
Step 8: trans-Hex-2-enoyl-[acp] => Hexanoyl-[acp]. Hexanoyl-[acp] + NAD+ <=> trans-Hex-2-enoyl-[acp] + NADH + H+ (R04955, EC 1.3.1.9). Catalysed by enoyl-[acyl-carrier protein] reductase I: fabI; enoyl-[acyl-carrier protein] reductase / trans-2-enoyl-CoA reductase (NAD+): BJG93_04860. Alternatively: Hexanoyl-[acp] + NADP+ <=> trans-Hex-2-enoyl-[acp] + NADPH + H+ (R04956, EC 1.3.1.10). Catalysed by enoyl-[acyl-carrier protein] reductase I: fabI.
Step 9: Hexanoyl-[acp] + Malonyl-[acyl-carrier protein] => 3-Oxooctanoyl-[acp]. Hexanoyl-[acp] + Malonyl-[acyl-carrier protein] <=> 3-Oxooctanoyl-[acp] + CO2 + Acyl-carrier protein (R04957, EC 2.3.1.179, 2.3.1.41). Catalysed by 3-oxoacyl-[acyl-carrier-protein] synthase I: BJG93_00975, BJG93_00995; 3-oxoacyl-[acyl-carrier-protein] synthase II: BJG93_00990, fabF.
Step 10: 3-Oxooctanoyl-[acp] => (3R)-3-Hydroxyoctanoyl-[acyl-carrier protein]. (3R)-3-Hydroxyoctanoyl-[acyl-carrier protein] + NADP+ <=> 3-Oxooctanoyl-[acp] + NADPH + H+ (R04536, EC 1.1.1.100). Catalysed by 3-oxoacyl-[acyl-carrier protein] reductase: BJG93_00985, fabG, BJG93_04355, BJG93_06720, BJG93_07425, BJG93_08080, BJG93_08785, BJG93_21820.
Step 11: (3R)-3-Hydroxyoctanoyl-[acyl-carrier protein] => trans-Oct-2-enoyl-[acp]. (3R)-3-Hydroxyoctanoyl-[acyl-carrier protein] <=> trans-Oct-2-enoyl-[acp] + H2O (R04537, EC 4.2.1.59). Catalysed by 3-hydroxyacyl-[acyl-carrier-protein] dehydratase: fabZ.
Step 12: trans-Oct-2-enoyl-[acp] => Octanoyl-[acp]. Octanoyl-[acp] + NAD+ <=> trans-Oct-2-enoyl-[acp] + NADH + H+ (R04958, EC 1.3.1.9). Catalysed by enoyl-[acyl-carrier protein] reductase I: fabI; enoyl-[acyl-carrier protein] reductase / trans-2-enoyl-CoA reductase (NAD+): BJG93_04860. Alternatively: Octanoyl-[acp] + NADP+ <=> trans-Oct-2-enoyl-[acp] + NADPH + H+ (R04959, EC 1.3.1.10). Catalysed by enoyl-[acyl-carrier protein] reductase I: fabI.
Step 13: Octanoyl-[acp] + Malonyl-[acyl-carrier protein] => 3-Oxodecanoyl-[acp]. Octanoyl-[acp] + Malonyl-[acyl-carrier protein] <=> 3-Oxodecanoyl-[acp] + CO2 + Acyl-carrier protein (R04960, EC 2.3.1.179, 2.3.1.41). Catalysed by 3-oxoacyl-[acyl-carrier-protein] synthase I: BJG93_00975, BJG93_00995; 3-oxoacyl-[acyl-carrier-protein] synthase II: BJG93_00990, fabF.
Step 14: 3-Oxodecanoyl-[acp] => (3R)-3-Hydroxydecanoyl-[acyl-carrier protein]. (3R)-3-Hydroxydecanoyl-[acyl-carrier protein] + NADP+ <=> 3-Oxodecanoyl-[acp] + NADPH (R04534, EC 1.1.1.100). Catalysed by 3-oxoacyl-[acyl-carrier protein] reductase: BJG93_00985, fabG, BJG93_04355, BJG93_06720, BJG93_07425, BJG93_08080, BJG93_08785, BJG93_21820.
Step 15: (3R)-3-Hydroxydecanoyl-[acyl-carrier protein] => trans-Dec-2-enoyl-[acp]. (3R)-3-Hydroxydecanoyl-[acyl-carrier protein] <=> trans-Dec-2-enoyl-[acp] + H2O (R04535, EC 4.2.1.59). Catalysed by 3-hydroxyacyl-[acyl-carrier-protein] dehydratase: fabZ.
Step 16: trans-Dec-2-enoyl-[acp] => Decanoyl-[acp]. Decanoyl-[acp] + NAD+ <=> trans-Dec-2-enoyl-[acp] + NADH + H+ (R04961, EC 1.3.1.9). Catalysed by enoyl-[acyl-carrier protein] reductase I: fabI; enoyl-[acyl-carrier protein] reductase / trans-2-enoyl-CoA reductase (NAD+): BJG93_04860. Alternatively: Decanoyl-[acp] + NADP+ <=> trans-Dec-2-enoyl-[acp] + NADPH + H+ (R04962, EC 1.3.1.10). Catalysed by enoyl-[acyl-carrier protein] reductase I: fabI.
Step 17: Decanoyl-[acp] + Malonyl-[acyl-carrier protein] => 3-Oxododecanoyl-[acp]. Decanoyl-[acp] + Malonyl-[acyl-carrier protein] <=> 3-Oxododecanoyl-[acp] + CO2 + Acyl-carrier protein (R04963, EC 2.3.1.179, 2.3.1.41). Catalysed by 3-oxoacyl-[acyl-carrier-protein] synthase I: BJG93_00975, BJG93_00995; 3-oxoacyl-[acyl-carrier-protein] synthase II: BJG93_00990, fabF.
Step 18: 3-Oxododecanoyl-[acp] => (3R)-3-Hydroxydodecanoyl-[acyl-carrier protein]. (3R)-3-Hydroxydodecanoyl-[acyl-carrier protein] + NADP+ <=> 3-Oxododecanoyl-[acp] + NADPH + H+ (R04964, EC 1.1.1.100). Catalysed by 3-oxoacyl-[acyl-carrier protein] reductase: BJG93_00985, fabG, BJG93_04355, BJG93_06720, BJG93_07425, BJG93_08080, BJG93_08785, BJG93_21820.
Step 19: (3R)-3-Hydroxydodecanoyl-[acyl-carrier protein] => trans-Dodec-2-enoyl-[acp]. (3R)-3-Hydroxydodecanoyl-[acyl-carrier protein] <=> trans-Dodec-2-enoyl-[acp] + H2O (R04965, EC 4.2.1.59). Catalysed by 3-hydroxyacyl-[acyl-carrier-protein] dehydratase: fabZ.
Step 20: trans-Dodec-2-enoyl-[acp] => Dodecanoyl-[acyl-carrier protein]. Dodecanoyl-[acyl-carrier protein] + NAD+ <=> trans-Dodec-2-enoyl-[acp] + NADH + H+ (R04724, EC 1.3.1.9). Catalysed by enoyl-[acyl-carrier protein] reductase I: fabI; enoyl-[acyl-carrier protein] reductase / trans-2-enoyl-CoA reductase (NAD+): BJG93_04860. Alternatively: Dodecanoyl-[acyl-carrier protein] + NADP+ <=> trans-Dodec-2-enoyl-[acp] + NADPH + H+ (R04725, EC 1.3.1.10). Catalysed by enoyl-[acyl-carrier protein] reductase I: fabI.
Step 21: Dodecanoyl-[acyl-carrier protein] + Malonyl-[acyl-carrier protein] => 3-Oxotetradecanoyl-[acp]. Dodecanoyl-[acyl-carrier protein] + Malonyl-[acyl-carrier protein] <=> 3-Oxotetradecanoyl-[acp] + CO2 + Acyl-carrier protein (R04726, EC 2.3.1.179, 2.3.1.41). Catalysed by 3-oxoacyl-[acyl-carrier-protein] synthase I: BJG93_00975, BJG93_00995; 3-oxoacyl-[acyl-carrier-protein] synthase II: BJG93_00990, fabF.
Step 22: 3-Oxotetradecanoyl-[acp] => (3R)-3-Hydroxytetradecanoyl-[acyl-carrier protein]. (3R)-3-Hydroxytetradecanoyl-[acyl-carrier protein] + NADP+ <=> 3-Oxotetradecanoyl-[acp] + NADPH + H+ (R04566, EC 1.1.1.100). Catalysed by 3-oxoacyl-[acyl-carrier protein] reductase: BJG93_00985, fabG, BJG93_04355, BJG93_06720, BJG93_07425, BJG93_08080, BJG93_08785, BJG93_21820.
Step 23: (3R)-3-Hydroxytetradecanoyl-[acyl-carrier protein] => trans-Tetradec-2-enoyl-[acp]. (3R)-3-Hydroxytetradecanoyl-[acyl-carrier protein] <=> trans-Tetradec-2-enoyl-[acp] + H2O (R04568, EC 4.2.1.59). Catalysed by 3-hydroxyacyl-[acyl-carrier-protein] dehydratase: fabZ.
Step 24: trans-Tetradec-2-enoyl-[acp] => Tetradecanoyl-[acp]. Tetradecanoyl-[acp] + NAD+ <=> trans-Tetradec-2-enoyl-[acp] + NADH + H+ (R04966, EC 1.3.1.9). Catalysed by enoyl-[acyl-carrier protein] reductase I: fabI; enoyl-[acyl-carrier protein] reductase / trans-2-enoyl-CoA reductase (NAD+): BJG93_04860. Alternatively: Tetradecanoyl-[acp] + NADP+ <=> trans-Tetradec-2-enoyl-[acp] + NADPH + H+ (R04967, EC 1.3.1.10). Catalysed by enoyl-[acyl-carrier protein] reductase I: fabI.
Step 25: Tetradecanoyl-[acp] + Malonyl-[acyl-carrier protein] => 3-Oxohexadecanoyl-[acp]. Tetradecanoyl-[acp] + Malonyl-[acyl-carrier protein] <=> 3-Oxohexadecanoyl-[acp] + CO2 + Acyl-carrier protein (R04968, EC 2.3.1.179, 2.3.1.41). Catalysed by 3-oxoacyl-[acyl-carrier-protein] synthase I: BJG93_00975, BJG93_00995; 3-oxoacyl-[acyl-carrier-protein] synthase II: BJG93_00990, fabF.
Step 26: 3-Oxohexadecanoyl-[acp] => (3R)-3-Hydroxypalmitoyl-[acyl-carrier protein]. (3R)-3-Hydroxypalmitoyl-[acyl-carrier protein] + NADP+ <=> 3-Oxohexadecanoyl-[acp] + NADPH + H+ (R04543, EC 1.1.1.100). Catalysed by 3-oxoacyl-[acyl-carrier protein] reductase: BJG93_00985, fabG, BJG93_04355, BJG93_06720, BJG93_07425, BJG93_08080, BJG93_08785, BJG93_21820.
Step 27: (3R)-3-Hydroxypalmitoyl-[acyl-carrier protein] => trans-Hexadec-2-enoyl-[acp]. (3R)-3-Hydroxypalmitoyl-[acyl-carrier protein] <=> trans-Hexadec-2-enoyl-[acp] + H2O (R04544, EC 4.2.1.59). Catalysed by 3-hydroxyacyl-[acyl-carrier-protein] dehydratase: fabZ.
Step 28: trans-Hexadec-2-enoyl-[acp] => Hexadecanoyl-[acp]. Hexadecanoyl-[acp] + NAD+ <=> trans-Hexadec-2-enoyl-[acp] + NADH + H+ (R04969, EC 1.3.1.9). Catalysed by enoyl-[acyl-carrier protein] reductase I: fabI; enoyl-[acyl-carrier protein] reductase / trans-2-enoyl-CoA reductase (NAD+): BJG93_04860. Alternatively: Hexadecanoyl-[acp] + NADP+ <=> trans-Hexadec-2-enoyl-[acp] + NADPH + H+ (R04970, EC 1.3.1.10). Catalysed by enoyl-[acyl-carrier protein] reductase I: fabI.

beta-Oxidation (module M00087, complete in this genome)
Step 1: Palmitoyl-CoA => trans-Hexadec-2-enoyl-CoA. Palmitoyl-CoA + FAD <=> trans-Hexadec-2-enoyl-CoA + FADH2 (R01279, EC 1.3.8.7, 1.3.99.-). Catalysed by acyl-CoA dehydrogenase: BJG93_06390, BJG93_07755, BJG93_20455, BJG93_22140, BJG93_29140; acyl-CoA dehydrogenase: BJG93_06715.
Step 2: trans-Hexadec-2-enoyl-CoA <=> (S)-3-Hydroxyhexadecanoyl-CoA. (S)-3-Hydroxyhexadecanoyl-CoA <=> trans-Hexadec-2-enoyl-CoA + H2O (R04738, EC 4.2.1.17). Catalysed by enoyl-CoA hydratase: BJG93_14895, BJG93_29365; enoyl-CoA hydratase: BJG93_28970.
Step 3: (S)-3-Hydroxyhexadecanoyl-CoA <=> 3-Oxopalmitoyl-CoA. (S)-3-Hydroxyhexadecanoyl-CoA + NAD+ <=> 3-Oxopalmitoyl-CoA + NADH + H+ (R04737, EC 1.1.1.35). Catalysed by 3-hydroxyacyl-CoA dehydrogenase: BJG93_02435, BJG93_05210, BJG93_10745, BJG93_33995.
Step 4: 3-Oxopalmitoyl-CoA <=> Tetradecanoyl-CoA + Acetyl-CoA. Tetradecanoyl-CoA + Acetyl-CoA <=> CoA + 3-Oxopalmitoyl-CoA (R03991, EC 2.3.1.16). Catalysed by acetyl-CoA acyltransferase: BJG93_10740.
Step 5: Tetradecanoyl-CoA => trans-Tetradec-2-enoyl-CoA. Tetradecanoyl-CoA + FAD <=> trans-Tetradec-2-enoyl-CoA + FADH2 (R03990, EC 1.3.8.7, 1.3.99.-). Catalysed by acyl-CoA dehydrogenase: BJG93_06390, BJG93_07755, BJG93_20455, BJG93_22140, BJG93_29140; acyl-CoA dehydrogenase: BJG93_06715.
Step 6: trans-Tetradec-2-enoyl-CoA <=> (S)-3-Hydroxytetradecanoyl-CoA. (S)-3-Hydroxytetradecanoyl-CoA <=> trans-Tetradec-2-enoyl-CoA + H2O (R04740, EC 4.2.1.17). Catalysed by enoyl-CoA hydratase: BJG93_14895, BJG93_29365; enoyl-CoA hydratase: BJG93_28970.
Step 7: (S)-3-Hydroxytetradecanoyl-CoA <=> 3-Oxotetradecanoyl-CoA. (S)-3-Hydroxytetradecanoyl-CoA + NAD+ <=> 3-Oxotetradecanoyl-CoA + NADH (R04739, EC 1.1.1.35). Catalysed by 3-hydroxyacyl-CoA dehydrogenase: BJG93_02435, BJG93_05210, BJG93_10745, BJG93_33995.
Step 8: 3-Oxotetradecanoyl-CoA <=> Lauroyl-CoA + Acetyl-CoA. Lauroyl-CoA + Acetyl-CoA <=> CoA + 3-Oxotetradecanoyl-CoA (R03858, EC 2.3.1.16). Catalysed by acetyl-CoA acyltransferase: BJG93_10740.
Step 9: Lauroyl-CoA => 2-trans-Dodecenoyl-CoA. Lauroyl-CoA + FAD <=> 2-trans-Dodecenoyl-CoA + FADH2 (R03857, EC 1.3.8.7, 1.3.99.-). Catalysed by acyl-CoA dehydrogenase: BJG93_06390, BJG93_07755, BJG93_20455, BJG93_22140, BJG93_29140; acyl-CoA dehydrogenase: BJG93_06715.
Step 10: 2-trans-Dodecenoyl-CoA <=> (S)-3-Hydroxydodecanoyl-CoA. (S)-3-Hydroxydodecanoyl-CoA <=> 2-trans-Dodecenoyl-CoA + H2O (R04170, EC 4.2.1.17). Catalysed by enoyl-CoA hydratase: BJG93_14895, BJG93_29365; enoyl-CoA hydratase: BJG93_28970.
Step 11: (S)-3-Hydroxydodecanoyl-CoA <=> 3-Oxododecanoyl-CoA. (S)-3-Hydroxydodecanoyl-CoA + NAD+ <=> 3-Oxododecanoyl-CoA + NADH + H+ (R04741, EC 1.1.1.35). Catalysed by 3-hydroxyacyl-CoA dehydrogenase: BJG93_02435, BJG93_05210, BJG93_10745, BJG93_33995.
Step 12: 3-Oxododecanoyl-CoA <=> Decanoyl-CoA + Acetyl-CoA. Decanoyl-CoA + Acetyl-CoA <=> CoA + 3-Oxododecanoyl-CoA (R04742, EC 2.3.1.16). Catalysed by acetyl-CoA acyltransferase: BJG93_10740.
Step 13: Decanoyl-CoA => trans-Dec-2-enoyl-CoA. Decanoyl-CoA + FAD <=> trans-Dec-2-enoyl-CoA + FADH2 (R04754, EC 1.3.8.7, 1.3.99.-). Catalysed by acyl-CoA dehydrogenase: BJG93_06390, BJG93_07755, BJG93_20455, BJG93_22140, BJG93_29140; acyl-CoA dehydrogenase: BJG93_06715.
Step 14: trans-Dec-2-enoyl-CoA <=> (S)-Hydroxydecanoyl-CoA. (S)-Hydroxydecanoyl-CoA <=> trans-Dec-2-enoyl-CoA + H2O (R04744, EC 4.2.1.17). Catalysed by enoyl-CoA hydratase: BJG93_14895, BJG93_29365; enoyl-CoA hydratase: BJG93_28970.
Step 15: (S)-Hydroxydecanoyl-CoA <=> 3-Oxodecanoyl-CoA. (S)-Hydroxydecanoyl-CoA + NAD+ <=> 3-Oxodecanoyl-CoA + NADH + H+ (R04743, EC 1.1.1.35). Catalysed by 3-hydroxyacyl-CoA dehydrogenase: BJG93_02435, BJG93_05210, BJG93_10745, BJG93_33995.
Step 16: 3-Oxodecanoyl-CoA <=> Octanoyl-CoA + Acetyl-CoA. Octanoyl-CoA + Acetyl-CoA <=> CoA + 3-Oxodecanoyl-CoA (R03778, EC 2.3.1.16). Catalysed by acetyl-CoA acyltransferase: BJG93_10740.
Step 17: Octanoyl-CoA => trans-Oct-2-enoyl-CoA. Octanoyl-CoA + FAD <=> trans-Oct-2-enoyl-CoA + FADH2 (R03777, EC 1.3.8.7, 1.3.99.-). Catalysed by acyl-CoA dehydrogenase: BJG93_06390, BJG93_07755, BJG93_20455, BJG93_22140, BJG93_29140; acyl-CoA dehydrogenase: BJG93_06715.
Step 18: trans-Oct-2-enoyl-CoA <=> (S)-3-Hydroxyoctanoyl-CoA. (S)-3-Hydroxyoctanoyl-CoA <=> trans-Oct-2-enoyl-CoA + H2O (R04746, EC 4.2.1.17). Catalysed by enoyl-CoA hydratase: BJG93_14895, BJG93_29365; enoyl-CoA hydratase: BJG93_28970.
Step 19: (S)-3-Hydroxyoctanoyl-CoA <=> 3-Oxooctanoyl-CoA. (S)-3-Hydroxyoctanoyl-CoA + NAD+ <=> 3-Oxooctanoyl-CoA + NADH + H+ (R04745, EC 1.1.1.35). Catalysed by 3-hydroxyacyl-CoA dehydrogenase: BJG93_02435, BJG93_05210, BJG93_10745, BJG93_33995.
Step 20: 3-Oxooctanoyl-CoA <=> Hexanoyl-CoA + Acetyl-CoA. Hexanoyl-CoA + Acetyl-CoA <=> CoA + 3-Oxooctanoyl-CoA (R04747, EC 2.3.1.16). Catalysed by acetyl-CoA acyltransferase: BJG93_10740.
Step 21: Hexanoyl-CoA => trans-Hex-2-enoyl-CoA. Hexanoyl-CoA + FAD <=> trans-Hex-2-enoyl-CoA + FADH2 (R04751, EC 1.3.8.1, 1.3.8.7, 1.3.99.-). Catalysed by butyryl-CoA dehydrogenase: BJG93_11615; acyl-CoA dehydrogenase: BJG93_06390, BJG93_07755, BJG93_20455, BJG93_22140, BJG93_29140; acyl-CoA dehydrogenase: BJG93_06715.
Step 22: trans-Hex-2-enoyl-CoA <=> (S)-Hydroxyhexanoyl-CoA. (S)-Hydroxyhexanoyl-CoA <=> trans-Hex-2-enoyl-CoA + H2O (R04749, EC 4.2.1.17). Catalysed by enoyl-CoA hydratase: BJG93_14895, BJG93_29365.
Step 23: (S)-Hydroxyhexanoyl-CoA <=> 3-Oxohexanoyl-CoA. (S)-Hydroxyhexanoyl-CoA + NAD+ <=> 3-Oxohexanoyl-CoA + NADH + H+ (R04748, EC 1.1.1.35). Catalysed by 3-hydroxyacyl-CoA dehydrogenase: BJG93_02435, BJG93_05210, BJG93_10745, BJG93_33995.
Step 24: 3-Oxohexanoyl-CoA <=> Butanoyl-CoA + Acetyl-CoA. Acetyl-CoA + Butanoyl-CoA <=> CoA + 3-Oxohexanoyl-CoA (R01177, EC 2.3.1.16, 2.3.1.9). Catalysed by acetyl-CoA C-acetyltransferase: BJG93_05205, BJG93_05735, BJG93_05765, BJG93_06730, BJG93_11605, BJG93_29030, BJG93_29345, BJG93_32470, BJG93_33695, BJG93_34005; acetyl-CoA acyltransferase: BJG93_10740.
Step 25: Butanoyl-CoA <=> Crotonoyl-CoA. Butanoyl-CoA + FAD <=> FADH2 + Crotonoyl-CoA (R01175, EC 1.3.8.1, 1.3.8.7, 1.3.99.-). Catalysed by butyryl-CoA dehydrogenase: BJG93_11615; acyl-CoA dehydrogenase: BJG93_06390, BJG93_07755, BJG93_20455, BJG93_22140, BJG93_29140; acyl-CoA dehydrogenase: BJG93_06715.
Step 26: Crotonoyl-CoA <=> (S)-3-Hydroxybutanoyl-CoA. (S)-3-Hydroxybutanoyl-CoA <=> Crotonoyl-CoA + H2O (R03026, EC 4.2.1.17). Catalysed by enoyl-CoA hydratase: BJG93_14895, BJG93_29365; enoyl-CoA hydratase: BJG93_28970.
Step 27: (S)-3-Hydroxybutanoyl-CoA <=> Acetoacetyl-CoA. (S)-3-Hydroxybutanoyl-CoA + NAD+ <=> Acetoacetyl-CoA + NADH + H+ (R01975, EC 1.1.1.35). Catalysed by 3-hydroxyacyl-CoA dehydrogenase: BJG93_02435, BJG93_05210, BJG93_10745, BJG93_33995.
Step 28: Acetoacetyl-CoA <=> Acetyl-CoA. 2 Acetyl-CoA <=> CoA + Acetoacetyl-CoA (R00238, EC 2.3.1.16, 2.3.1.9). Catalysed by acetyl-CoA C-acetyltransferase: BJG93_05205, BJG93_05735, BJG93_05765, BJG93_06730, BJG93_11605, BJG93_29030, BJG93_29345, BJG93_32470, BJG93_33695, BJG93_34005; acetyl-CoA acyltransferase: BJG93_10740.

Fatty acid biosynthesis, initiation (module M00082, complete in this genome)
Step 1: Acetyl-CoA => Malonyl-CoA. ATP + Acetyl-CoA + HCO3- <=> ADP + Orthophosphate + Malonyl-CoA (R00742, EC 6.4.1.2). Catalysed by acetyl-CoA carboxylase, biotin carboxylase subunit: accC (BJG93_15220); acetyl-CoA carboxylase carboxyl transferase subunit alpha: BJG93_03290; acetyl-CoA carboxylase carboxyl transferase subunit beta: accD (BJG93_20985); acetyl-CoA carboxylase biotin carboxyl carrier protein: accB (BJG93_15225).
Step 2: Malonyl-CoA => Malonyl-[acyl-carrier protein]. Malonyl-CoA + Acyl-carrier protein <=> CoA + Malonyl-[acyl-carrier protein] (R01626, EC 2.3.1.39). Catalysed by [acyl-carrier-protein] S-malonyltransferase: fabD (BJG93_01620).
Step 3: From the substrate of step 1: Acetyl-CoA => Acetyl-[acyl-carrier protein]. Reaction R01624. No gene is listed for this step.
Step 4: Acetyl-[acyl-carrier protein] + Malonyl-[acyl-carrier protein] => Acetoacetyl-[acp]. Reaction R04355 (BJG93_00975, BJG93_00995, BJG93_00990, fabF), as in step 1 of module M00083.
Alternative to steps 3-4: Acetyl-CoA + Malonyl-[acyl-carrier protein] => Acetoacetyl-[acp]. Acetyl-CoA + Malonyl-[acyl-carrier protein] <=> Acetoacetyl-[acp] + CoA + CO2 (R10707, EC 2.3.1.180). Catalysed by 3-oxoacyl-[acyl-carrier-protein] synthase III: BJG93_01615.

Further reactions
Hexadecanoic acid => Palmitoyl-CoA. ATP + Hexadecanoic acid + CoA <=> AMP + Palmitoyl-CoA + Diphosphate (R01280, EC 6.2.1.3). Catalysed by long-chain-fatty-acid---CoA ligase: BJG93_06735, BJG93_14935, BJG93_16270, BJG93_33690, BJG93_34000.
Hexadecanoyl-[acp] => 3-Oxostearoyl-[acp]. Hexadecanoyl-[acp] + Malonyl-[acyl-carrier protein] <=> 3-Oxostearoyl-[acp] + Acyl-carrier protein + CO2 (R07762, EC 2.3.1.179, 2.3.1.41). Catalysed by 3-oxoacyl-[acyl-carrier-protein] synthase I: BJG93_00975, BJG93_00995; 3-oxoacyl-[acyl-carrier-protein] synthase II: BJG93_00990, fabF.
3-Oxostearoyl-[acp] => (3R)-3-Hydroxyoctadecanoyl-[acyl-carrier protein]. 3-Oxostearoyl-[acp] + NADPH + H+ <=> (3R)-3-Hydroxyoctadecanoyl-[acyl-carrier protein] + NADP+ (R07763, EC 1.1.1.100). Catalysed by 3-oxoacyl-[acyl-carrier protein] reductase: BJG93_00985, fabG, BJG93_04355, BJG93_06720, BJG93_07425, BJG93_08080, BJG93_08785, BJG93_21820.
(3R)-3-Hydroxyoctadecanoyl-[acyl-carrier protein] => (2E)-Octadecenoyl-[acp]. (3R)-3-Hydroxyoctadecanoyl-[acyl-carrier protein] <=> (2E)-Octadecenoyl-[acp] + H2O (R07764, EC 2.3.1.-, 4.2.1.-). Catalysed by 3-hydroxyacyl-[acyl-carrier-protein] dehydratase: fabZ.
(2E)-Octadecenoyl-[acp] => Octadecanoyl-[acyl-carrier protein]. (2E)-Octadecenoyl-[acp] + NADH + H+ <=> Octadecanoyl-[acyl-carrier protein] + NAD+ (R07765, EC 1.3.1.9). Catalysed by enoyl-[acyl-carrier protein] reductase I: fabI.
Links Stearoyl-CoA and Oleoyl-CoA. Stearoyl-CoA + 2 Ferrocytochrome b5 + Oxygen + 2 H+ <=> Oleoyl-CoA + 2 Ferricytochrome b5 + 2 H2O (R02222, EC 1.14.19.1). Catalysed by stearoyl-CoA desaturase (Delta-9 desaturase): BJG93_00160.

Modules complete in this genome
beta-Oxidation, acyl-CoA synthesis (M00086)
Fatty acid biosynthesis, initiation (M00082)
Fatty acid biosynthesis, elongation (M00083)
beta-Oxidation (M00087)

Related pathways
Citrate cycle (TCA cycle)
